Transport, Outer Membrane Porin in an organism or community that the file does not name (part 2 of 2)
Subsystem of iAF1260_mutant_delta_f6p_c (SergioPachonDotor/OptKnock-Threonine_Prod), a genome-scale metabolic model of an organism or community that the file does not name. It holds 248 reactions.
The model file names no subsystems; reactions are grouped by the subsystem or pathway that their identifiers have in BiGG, VMH, KEGG or MetaCyc, so a group may be only a fragment of its pathway.

reaction | equation | compartment | EC | gene rule | PMID
GLYALDtex: Glyceraldehyde transport via diffusion (extracellular to periplasm) | D-Glyceraldehyde [extracellular space] <-> D-Glyceraldehyde [periplasm] | several | - | - | -
GLYBtex: Glycine betaine transport via diffusion (extracellular to periplasm) | Glycine betaine [extracellular space] <-> Glycine betaine [periplasm] | several | - | - | -
GLYC2Ptex: Glycerol-2-phosphate transport via diffusion (extracellular to periplasm) | Glycerol 2-phosphate [extracellular space] <-> Glycerol 2-phosphate [periplasm] | several | - | - | -
GLYC3Ptex: Glycerol-3-phosphate transport via diffusion (extracellular to periplasm) | Glycerol 3-phosphate [extracellular space] <-> Glycerol 3-phosphate [periplasm] | several | - | - | -
GLYCAtex: D-glycerate transport via diffusion (extracellular to periplasm) | (R)-Glycerate [extracellular space] <-> (R)-Glycerate [periplasm] | several | - | - | -
GLYCLTtex: Glycolate transport via diffusion (extracellular to periplasm) | Glycolate [extracellular space] <-> Glycolate [periplasm] | several | - | - | -
GLYCtex: Glycerol transport via diffusion (extracellular to periplasm) | Glycerol [extracellular space] <-> Glycerol [periplasm] | several | - | - | -
GLYtex: Glycine transport via diffusion (extracellular to periplasm) | Glycine [extracellular space] <-> Glycine [periplasm] | several | - | - | -
GMPtex: GMP transport via diffusion (extracellular to periplasm) | GMP [extracellular space] <-> GMP [periplasm] | several | - | - | -
GSNtex: Guanosine transport via diffusion (extracellular to periplasm) | Guanosine [extracellular space] <-> Guanosine [periplasm] | several | - | - | -
GTHOXtex: Glutathione (ox) transport via diffusion (extracellular to periplasm) | Oxidized glutathione [extracellular space] <-> Oxidized glutathione [periplasm] | several | - | - | -
GTHRDtex: Glutathione transport via diffusion (extracellular to periplasm) | Reduced glutathione [extracellular space] <-> Reduced glutathione [periplasm] | several | - | - | -
GTPtex: GTP transport via diffusion (extracellular to periplasm) | GTP [extracellular space] <-> GTP [periplasm] | several | - | - | -
H2O2tex: Hydrogen peroxide transport via diffusion (external) | Hydrogen peroxide [extracellular space] <-> Hydrogen peroxide [periplasm] | several | - | - | -
H2Otex: H2O transport via diffusion (extracellular to periplasm) | H2O [extracellular space] <-> H2O [periplasm] | several | - | - | -
H2Stex: H2s transport via diffusion (extracellular to periplasm) | Hydrogen sulfide [extracellular space] <-> Hydrogen sulfide [periplasm] | several | - | - | -
H2tex: Hydrogen transport via diffusion (extracellular to periplasm) | Hydrogen [extracellular space] <-> Hydrogen [periplasm] | several | - | - | -
HCINNMtex: 3-hydroxycinnamic acid transport via diffusion (extracellular to periplasm) | 3-hydroxycinnamic acid [extracellular space] <-> 3-hydroxycinnamic acid [periplasm] | several | - | - | -
HG2tex: Mercury (Hg+2) transport via diffusion (extracellular to periplasm) | Mercury charged 2 [extracellular space] <-> Mercury charged 2 [periplasm] | several | - | - | -
HIStex: L-histidine transport via diffusion (extracellular to periplasm) | L-Histidine [extracellular space] <-> L-Histidine [periplasm] | several | - | - | -
HOMtex: L-homoserine transport via diffusion (extracellular to periplasm) | L-Homoserine [extracellular space] <-> L-Homoserine [periplasm] | several | - | - | -
HPPPNtex: 3-(3-hydroxyphenyl)propionate transport via diffusion (extracellular to periplasm) | 3-(3-hydroxy-phenyl)propionate [extracellular space] <-> 3-(3-hydroxy-phenyl)propionate [periplasm] | several | - | - | -
HXAtex: Hexanoate transport via diffusion (extracellular to periplasm) | Hexanoate (n-C6:0) [extracellular space] <-> Hexanoate (n-C6:0) [periplasm] | several | - | - | -
HYXNtex: Hypoxanthine transport via diffusion (extracellular to periplasm) | Hypoxanthine [extracellular space] <-> Hypoxanthine [periplasm] | several | - | - | -
Htex: Proton transport via diffusion (extracellular to periplasm) | H+ [extracellular space] <-> H+ [periplasm] | several | - | - | -
IDONtex: L-idonate transport via diffusion (extracellular to periplasm) | L-Idonate [extracellular space] <-> L-Idonate [periplasm] | several | - | - | -
ILEtex: L-isoleucine transport via diffusion (extracellular to periplasm) | L-Isoleucine [extracellular space] <-> L-Isoleucine [periplasm] | several | - | - | -
IMPtex: IMP transport via diffusion (extracellular to periplasm) | IMP [extracellular space] <-> IMP [periplasm] | several | - | - | -
INDOLEtex: Indole transport via diffusion (extracellular to periplasm) | Indole [extracellular space] <-> Indole [periplasm] | several | - | - | -
INSTtex: Inositol transport via diffusion (extracellular to periplasm) | Myo-Inositol [extracellular space] <-> Myo-Inositol [periplasm] | several | - | - | -
ISETACtex: Isethionate transport via diffusion (extracellular to periplasm) | Isethionic acid [extracellular space] <-> Isethionic acid [periplasm] | several | - | - | -
Ktex: Potassium transport via diffusion (extracellular to periplasm) | Potassium [extracellular space] <-> Potassium [periplasm] | several | - | - | -
LCTStex: Lactose transport via diffusion (extracellular to periplasm) | Lactose [extracellular space] <-> Lactose [periplasm] | several | - | - | -
LEUtex: L-leucine transport via diffusion (extracellular to periplasm) | L-Leucine [extracellular space] <-> L-Leucine [periplasm] | several | - | - | -
LYStex: L-lysine transport via diffusion (extracellular to periplasm) | L-Lysine [extracellular space] <-> L-Lysine [periplasm] | several | - | - | -
LYXtex: L-Lyxose transport via diffusion (extracellular to periplasm) | L-Lyxose [extracellular space] <-> L-Lyxose [periplasm] | several | - | - | -
L_LACtex: L-lactate transport via diffusion (extracellular to periplasm) | L-Lactate [extracellular space] <-> L-Lactate [periplasm] | several | - | - | -
MALDtex: D-Malate transport via diffusion (extracellular to periplasm) | D-Malate [extracellular space] <-> D-Malate [periplasm] | several | - | - | -
MALtex: Malate transport via diffusion (extracellular to periplasm) | L-Malate [extracellular space] <-> L-Malate [periplasm] | several | - | - | -
MAN6Ptex: Mannose 6-phosphate transport via diffusion (extracellular to periplasm) | D-Mannose 6-phosphate [extracellular space] <-> D-Mannose 6-phosphate [periplasm] | several | - | - | -
MANGLYCtex: 2-O-alpha-mannosyl-D-glycerate transport via diffusion (extracellular to periplasm) | 2(alpha-D-Mannosyl)-D-glycerate [extracellular space] <-> 2(alpha-D-Mannosyl)-D-glycerate [periplasm] | several | - | - | -
MANtex: D-mannose transport via diffusion (extracellular to periplasm) | D-Mannose [extracellular space] <-> D-Mannose [periplasm] | several | - | - | -
MELIBtex: Melibiose transport via diffusion (extracellular to periplasm) | Melibiose [extracellular space] <-> Melibiose [periplasm] | several | - | - | -
METDtex: D-methionine transport via diffusion (extracellular to periplasm) | D-Methionine [extracellular space] <-> D-Methionine [periplasm] | several | - | - | -
METSOX1tex: L-methionine S-oxide diffusion (extracellular) | L-Methionine Sulfoxide [extracellular space] <-> L-Methionine Sulfoxide [periplasm] | several | - | - | -
METSOX2tex: L-methionine R-oxide diffusion (extracellular) | L-methionine-R-sulfoxide [extracellular space] <-> L-methionine-R-sulfoxide [periplasm] | several | - | - | -
METtex: L-methionine transport via diffusion (extracellular to periplasm) | L-Methionine [extracellular space] <-> L-Methionine [periplasm] | several | - | - | -
MG2tex: Magnesium (Mg+2) transport via diffusion (extracellular to periplasm) | Magnesium [extracellular space] <-> Magnesium [periplasm] | several | - | - | -
MMETtex: S-methyl-L-methionine transport via diffusion (extracellular to periplasm) | S-Methyl-L-methionine [extracellular space] <-> S-Methyl-L-methionine [periplasm] | several | - | - | -
MNLtex: Mannitol transport via diffusion (extracellular to periplasm) | D-Mannitol [extracellular space] <-> D-Mannitol [periplasm] | several | - | - | -
MNtex: Manganese (Mn+2) transport via diffusion (extracellular to periplasm) | Manganese [extracellular space] <-> Manganese [periplasm] | several | - | - | -
MOBDtex: Molybdate transport via diffusion (extracellular to periplasm) | Molybdate [extracellular space] <-> Molybdate [periplasm] | several | - | - | -
MSO3tex: Methanesulfonate transport via diffusion (extracellular to periplasm) | Methanesulfonate [extracellular space] <-> Methanesulfonate [periplasm] | several | - | - | -
N2Otex: Nitrious oxide transport via diffusion (extracellular to periplasm) | Nitrous oxide [extracellular space] <-> Nitrous oxide [periplasm] | several | - | - | -
NACtex: Nicotinic acid transport via diffusion (extracellular to periplasm) | Nicotinate [extracellular space] <-> Nicotinate [periplasm] | several | - | - | -
NAtex: Sodium transport via diffusion (extracellular to periplasm) | Sodium [extracellular space] <-> Sodium [periplasm] | several | - | - | -
NH4tex: Ammonia transport via diffusion (extracellular to periplasm) | Ammonium [extracellular space] <-> Ammonium [periplasm] | several | - | - | -
NI2tex: Nickel transport via diffusion (extracellular to periplasm) | Nickel [extracellular space] <-> Nickel [periplasm] | several | - | - | -
NMNtex: NMN transport via diffusion (extracellular to periplasm) | NMN [extracellular space] <-> NMN [periplasm] | several | - | - | -
NO2tex: Nitrite transport via diffusion (extracellular to periplasm) | Nitrite [extracellular space] <-> Nitrite [periplasm] | several | - | - | -
NO3tex: Nitrate transport via diffusion (extracellular to periplasm) | Nitrate [extracellular space] <-> Nitrate [periplasm] | several | - | - | -
NOtex: Nitric oxide transport via diffusion (extracellular to periplasm) | Nitric oxide [extracellular space] <-> Nitric oxide [periplasm] | several | - | - | -
O2Stex: Superoxide anion transport via diffusion (extracellular to periplasm) | Superoxide anion [extracellular space] <-> Superoxide anion [periplasm] | several | - | - | -
O2tex: Oxygen transport via diffusion (extracellular to periplasm) | O2 [extracellular space] <-> O2 [periplasm] | several | - | - | -
OCTAtex: Octanoate transport via diffusion (extracellular to periplasm) | Octanoate (n-C8:0) [extracellular space] <-> Octanoate (n-C8:0) [periplasm] | several | - | - | -
ORNtex: Ornithine transport via diffusion (extracellular to periplasm) | Ornithine [extracellular space] <-> Ornithine [periplasm] | several | - | - | -
OROTtex: Orotate transport via diffusion (extracellular to periplasm) | Orotate [extracellular space] <-> Orotate [periplasm] | several | - | - | -
PACALDtex: Phenethylacetaldehyde transport via diffusion (extracellular to periplasm) | Phenylacetaldehyde [extracellular space] <-> Phenylacetaldehyde [periplasm] | several | - | - | -
PEAMNtex: Phenethylamine transport via diffusion (extracellular to periplasm) | Phenethylamine [extracellular space] <-> Phenethylamine [periplasm] | several | - | - | -
PHEtex: L-phenylalanine transport via diffusion (extracellular to periplasm) | L-Phenylalanine [extracellular space] <-> L-Phenylalanine [periplasm] | several | - | - | -
PItex: Phosphate transport via diffusion (extracellular to periplasm) | Phosphate [extracellular space] <-> Phosphate [periplasm] | several | - | - | -
PNTOtex: Pantothenate transport via diffusion (extracellular to periplasm) | (R)-Pantothenate [extracellular space] <-> (R)-Pantothenate [periplasm] | several | - | - | -
PPALtex: Propanal transport via diffusion (extracellular to periplasm) | Propanal [extracellular space] <-> Propanal [periplasm] | several | - | - | -
PPAtex: Propionate transport via diffusion | Propionate (n-C3:0) [extracellular space] <-> Propionate (n-C3:0) [periplasm] | several | - | - | -
PPPNtex: 3-phenylpropionate transport via diffusion (extracellular to periplasm) | Phenylpropanoate [extracellular space] <-> Phenylpropanoate [periplasm] | several | - | - | -
PPTtex: Phosphonate transport via diffusion (extracellular to periplasm) | Phosphonate [extracellular space] <-> Phosphonate [periplasm] | several | - | - | -
PROGLYtex: L-Prolinylglycine transport via diffusion (extracellular to periplasm) | L-Prolinylglycine [extracellular space] <-> L-Prolinylglycine [periplasm] | several | - | - | -
PROtex: L-proline transport via diffusion (extracellular to periplasm) | L-Proline [extracellular space] <-> L-Proline [periplasm] | several | - | - | -
PSCLYStex: Psicoselysine transporter via diffusion (extracellular) | Psicoselysine [extracellular space] <-> Psicoselysine [periplasm] | several | - | - | -
PSERtex: Phospho-L-serine transport via diffusion (extracellular to periplasm) | O-Phospho-L-serine [extracellular space] <-> O-Phospho-L-serine [periplasm] | several | - | - | -
PTRCtex: Putrescine transport via diffusion (extracellular to periplasm) | Putrescine [extracellular space] <-> Putrescine [periplasm] | several | - | - | -
PYRtex: Pyruvate transport via diffusion (extracellular to periplasm) | Pyruvate [extracellular space] <-> Pyruvate [periplasm] | several | - | - | -
R5Ptex: Ribose 5-phosphate transport via diffusion (extracellular to periplasm) | Alpha-D-Ribose 5-phosphate [extracellular space] <-> Alpha-D-Ribose 5-phosphate [periplasm] | several | - | - | -
RIBtex: Ribose transport via diffusion (extracellular to periplasm) | D-Ribose [extracellular space] <-> D-Ribose [periplasm] | several | - | - | -
RMNtex: L-rhamnose transport via diffusion (extracellular to periplasm) | L-Rhamnose [extracellular space] <-> L-Rhamnose [periplasm] | several | - | - | -
SBTtex: D-sorbitol transport via diffusion (extracellular to periplasm) | D-Sorbitol [extracellular space] <-> D-Sorbitol [periplasm] | several | - | - | -
SERtex: L-serine transport via diffusion (extracellular to periplasm) | L-Serine [extracellular space] <-> L-Serine [periplasm] | several | - | - | -
SKMtex: Shikimate transport via diffusion (extracellular to periplasm) | Shikimate [extracellular space] <-> Shikimate [periplasm] | several | - | - | -
SO2tex: SO2 transport via diffusion (extracellular to periplasm) | Sulfur dioxide [extracellular space] <-> Sulfur dioxide [periplasm] | several | - | - | -
SO3tex: Sulfite transport via diffusion (extracellular to periplasm) | Sulfite [extracellular space] <-> Sulfite [periplasm] | several | - | - | -
SO4tex: Sulfate transport via diffusion (extracellular to periplasm) | Sulfate [extracellular space] <-> Sulfate [periplasm] | several | - | - | -
SPMDtex: Spermidine transport via diffusion (extracellular to periplasm) | Spermidine [extracellular space] <-> Spermidine [periplasm] | several | - | - | -
SUCCtex: Succinate transport via diffusion (extracellular to periplasm) | Succinate [extracellular space] <-> Succinate [periplasm] | several | - | - | -
SUCRtex: Sucrose transport transport via diffusion (extracellular to periplasm) | Sucrose [extracellular space] <-> Sucrose [periplasm] | several | - | - | -
SULFACtex: Sulfoaceate transport via diffusion (extracellular to periplasm) | Sulfoacetate [extracellular space] <-> Sulfoacetate [periplasm] | several | - | - | -
TARTRtex: Tartrate transport via diffusion (extracellular to periplasm) | L-tartrate [extracellular space] <-> L-tartrate [periplasm] | several | - | - | -
TAURtex: Taurine transport via diffusion (extracellular to periplasm) | Taurine [extracellular space] <-> Taurine [periplasm] | several | - | - | -
TCYNTtex: Thiocyanate transport via diffusion (extracellular to periplasm) | Thiocyanate [extracellular space] <-> Thiocyanate [periplasm] | several | - | - | -
THMDtex: Thymidine transport via diffusion (extracellular to periplasm) | Thymidine [extracellular space] <-> Thymidine [periplasm] | several | - | - | -
THMtex: Thiamine transport via diffusion (extracellular to periplasm) | Thiamin [extracellular space] <-> Thiamin [periplasm] | several | - | - | -
THRPtex: Phospho-L-threonine transport via diffusion (extracellular to periplasm) | L-Threonine O-3-phosphate [extracellular space] <-> L-Threonine O-3-phosphate [periplasm] | several | - | - | -
THRtex: L-threonine transport via diffusion (extracellular to periplasm) | L-Threonine [extracellular space] <-> L-Threonine [periplasm] | several | - | - | -
THYMtex: Thymine transport via diffusion (extracellular to periplasm) | Thymine [extracellular space] <-> Thymine [periplasm] | several | - | - | -
TMAOtex: Trimethylamine N-oxide transport via diffusion (extracellular to periplasm) | Trimethylamine N-oxide [extracellular space] <-> Trimethylamine N-oxide [periplasm] | several | - | - | -
TMAtex: Trimethylamine transport via diffusion (extracellular to periplasm) | Trimethylamine [extracellular space] <-> Trimethylamine [periplasm] | several | - | - | -
TREtex: Trehalose transport via diffusion (extracellular to periplasm) | Trehalose [extracellular space] <-> Trehalose [periplasm] | several | - | - | -
TRPtex: L-tryptophan transport via diffusion (extracellular to periplasm) | L-Tryptophan [extracellular space] <-> L-Tryptophan [periplasm] | several | - | - | -
TSULtex: Thiosulfate transport via diffusion (extracellular to periplasm) | Thiosulfate [extracellular space] <-> Thiosulfate [periplasm] | several | - | - | -
TUNGStex: Tungstate transport via diffusion (extracellular to periplasm) | Tungstate [extracellular space] <-> Tungstate [periplasm] | several | - | - | -
TYMtex: Tyramine transport via diffusion (extracellular to periplasm) | Tyramine [extracellular space] <-> Tyramine [periplasm] | several | - | - | -
TYRPtex: Phopho-L-tyrosine transport via diffusion (extracellular to periplasm) | Phosphotyrosine [extracellular space] <-> Phosphotyrosine [periplasm] | several | - | - | -
TYRtex: L-tyrosine transport via diffusion (extracellular to periplasm) | L-Tyrosine [extracellular space] <-> L-Tyrosine [periplasm] | several | - | - | -
UACGAMtex: UDP-N-acetyl-D-glucosamine transport via diffusion (extracellular to periplasm) | UDP-N-acetyl-D-glucosamine [extracellular space] <-> UDP-N-acetyl-D-glucosamine [periplasm] | several | - | - | -
UDPACGALtex: UDP-N-acetyl-D-galactosamine transport via diffusion (extracellular to periplasm) | UDP-N-acetyl-D-galactosamine [extracellular space] <-> UDP-N-acetyl-D-galactosamine [periplasm] | several | - | - | -
UDPGALtex: UDPgalactose transport via diffusion (extracellular to periplasm) | UDPgalactose [extracellular space] <-> UDPgalactose [periplasm] | several | - | - | -
UDPGLCURtex: UDP-D-glucuronate transport via diffusion (extracellular to periplasm) | UDP-D-glucuronate [extracellular space] <-> UDP-D-glucuronate [periplasm] | several | - | - | -
UDPGtex: UDPglucose transport via diffusion (extracellular to periplasm) | UDPglucose [extracellular space] <-> UDPglucose [periplasm] | several | - | - | -
UMPtex: UMP transport via diffusion (extracellular to periplasm) | UMP [extracellular space] <-> UMP [periplasm] | several | - | - | -
URAtex: Uracil transport via diffusion (extracellular to periplasm) | Uracil [extracellular space] <-> Uracil [periplasm] | several | - | - | -
UREAtex: Urea transport via diffusion (extracellular to periplasm) | Urea [extracellular space] <-> Urea [periplasm] | several | - | - | -
VALtex: L-valine transport via diffusion (extracellular to periplasm) | L-Valine [extracellular space] <-> L-Valine [periplasm] | several | - | - | -
XANtex: Xanthine transport via diffusion (extracellular to periplasm) | Xanthine [extracellular space] <-> Xanthine [periplasm] | several | - | - | -
XMPtex: XMP transport via diffusion (extracellular to periplasm) | Xanthosine 5'-phosphate [extracellular space] <-> Xanthosine 5'-phosphate [periplasm] | several | - | - | -
XTSNtex: Xanthosine transport via diffusion (extracellular to periplasm) | Xanthosine [extracellular space] <-> Xanthosine [periplasm] | several | - | - | -
XYLUtex: L-xylulose transport via diffusion (extracellular to periplasm) | L-Xylulose [extracellular space] <-> L-Xylulose [periplasm] | several | - | - | -
XYLtex: D-xylose transport via diffusion (extracellular to periplasm) | D-Xylose [extracellular space] <-> D-Xylose [periplasm] | several | - | - | -
Zn2tex: Zinc (Zn+2) transport via diffusion (extracellular to periplasm) | Zinc [extracellular space] <-> Zinc [periplasm] | several | - | - | -